Organism: Mus musculus
Category: Metabolite Pathway / Metabolic

Description
A triglyceride (TG, triacylglycerol, TAG, or triacylglyceride) is an ester derived from glycerol and three fatty acids. Triglycerides are the main constituents of body fat in humans and other animals, as well as vegetable fat. They are also present in the blood to enable the bidirectional transference of adipose fat and blood glucose from the liver, and are a major component of human skin oils. (Wikipedia) De novo biosynthesis of triglycerides is also known as the phosphatidic acid pathway, and it is mainly associated with the liver and adipose tissue. All membrane-localized enzymes are coloured dark green in the image. First, dihydroxyacetone phosphate (or glycerone phosphate) from glycolysis is used by the cytosolic enzyme glycerol-3-phosphate dehydrogenase [NAD(+)] to synthesize sn-glycerol 3-phosphate. Second, the mitochondrial outer membrane enzyme glycerol-3-phosphate acyltransferase esterifies an acyl-group to the sn-1 position of sn-glycerol 3-phosphate to form 1-acyl-sn-glycerol 3-phosphate (lysophosphatidic acid or LPA). The next three steps are localized to the endoplasmic reticulum membrane. The enzyme 1-acyl-sn-glycerol-3-phosphate acyltransferase converts LPA into phosphatidic acid (1,2-diacyl-sn-glycerol 3-phosphate) by esterifying an acyl-group to the sn-2 position of the glycerol backbone. Next, magnesium-dependent phosphatidate phosphatase catalyzes the conversion of phosphatidic acid into diacylglycerol. Last, the enzyme diacylglycerol O-acyltransferase synthesizes triacylglycerol from diacylglycerol and a fatty acyl-CoA.

Proteins
Glycerol-3-phosphate dehydrogenase [NAD(+)], cytoplasmic (Gpd1, P13707)

Metabolites
Coenzyme A; DG(i-22:0/i-24:0/0:0); Dihydroxyacetone phosphate; Glycerol 3-phosphate; Hydrogen Ion; Isodocosanoyl-CoA; Isoheneicosanoyl-CoA; Isotetracosanoyl-CoA; LysoPA(i-22:0/0:0); NAD; NADH; PA(i-22:0/i-24:0); Phosphate; TG(i-22:0/i-24:0/i-21:0); Water

Reactions among these elements
1. Dihydroxyacetone phosphate + NADH => Glycerol 3-phosphate + NAD; catalyst: Glycerol-3-phosphate dehydrogenase [NAD(+)], cytoplasmic (Gpd1)
2. Isodocosanoyl-CoA + Glycerol 3-phosphate => Coenzyme A + LysoPA(i-22:0/0:0); catalyst: Glycerol-3-phosphate acyltransferase (Gpam)
3. LysoPA(i-22:0/0:0) + Isotetracosanoyl-CoA => Coenzyme A + PA(i-22:0/i-24:0); catalyst: 1-Acyl-sn-glycerol-3-phosphate acyltransferase (Agpat2)
4. PA(i-22:0/i-24:0) + Water => DG(i-22:0/i-24:0/0:0) + Phosphate; catalyst: Phosphatidate phosphatase (Lpin1)
5. DG(i-22:0/i-24:0/0:0) + Isoheneicosanoyl-CoA => TG(i-22:0/i-24:0/i-21:0) + Coenzyme A; catalyst: Diacylglycerol O-acyltransferase

References
PMID 3027100, PMID 3755721, PMID 3015943, PMID 1721057, PMID 16682971, PMID 16141072, PMID 9299423, PMID 14656967, PMID 15367102, PMID 11792863, PMID 11138012, PMID 9789033

Pathway: De Novo Triacylglycerol Biosynthesis TG(i-22:0/i-24:0/i-21:0) (SMP0149427)